AGORA2 Escherichia coli 88 1042: Fatty acid biosynthesis
Organism: Escherichia coli 88 1042
3 reactions and 2 genes.

1. 3-Hydroxy-OPC4-CoA :NAD+ Oxidoreductase (HOPC4OR)
   3-Hydroxy-OPC4-CoA + Nicotinamide adenine dinucleotide <=> 3-Oxo-OPC4-CoA + proton + Nicotinamide adenine dinucleotide - reduced  (cytosol)
   Genes: EC881042_RS02265 or EC881042_RS09950

2. 3-Hydroxy-OPC6-CoA:NAD+ Oxidoreductase (HOPC6OR)
   3-Hydroxy-OPC6-CoA + Nicotinamide adenine dinucleotide <=> 3-Oxo-OPC6-CoA + proton + Nicotinamide adenine dinucleotide - reduced  (cytosol)
   Genes: EC881042_RS02265 or EC881042_RS09950

3. 3-Hydroxy-OPC8-CoA:NAD+ Oxidoreductase (HOPC8OR)
   3-Hydroxy-OPC8-CoA + Nicotinamide adenine dinucleotide <=> 3-Oxo-OPC8-CoA + proton + Nicotinamide adenine dinucleotide - reduced  (cytosol)
   Genes: EC881042_RS09950 or EC881042_RS02265

Genes: EC881042_RS02265, EC881042_RS09950